L_lactis_310 (DriesClose/Validation-PaRMMoSaHN): sucrose biosynthesis II
Organism: an organism or community that the file does not name
20 reactions and 7 genes.

- Ribose 1-phosphate <-> ribose-5-phosphate in the cytosol. D-Ribose 1,5-phosphomutase (EC 5.4.2.7, 2.7.5.6), encoded by MAHDIM_05740. MetaNetX MNXR106810.
- beta-D-Glucose + ATP -> H+ + ADP + beta-D-Glucose 6-phosphate in the cytosol. ATP:beta-D-glucose 6-phosphotransferase (EC 2.7.1.1, 2.7.1.2), encoded by MAHDIM_11645. KEGG R01600; MetaNetX MNXR107081.
- D-glucose-6-phosphate <-> beta-D-Glucose 6-phosphate in the cytosol. alpha-D-Glucose 6-phosphate ketol-isomerase (EC 5.3.1.9), encoded by MAHDIM_12300.
- beta-D-Glucose 6-phosphate <-> D-fructose-6-phosphate in the cytosol. beta-D-Glucose 6-phosphate ketol-isomerase (EC 5.3.1.9), encoded by MAHDIM_12300.
- D-glucose-6-phosphate <-> D-fructose-6-phosphate in the cytosol. D-glucose-6-phosphate aldose-ketose-isomerase (EC 5.3.1.9), encoded by MAHDIM_12300. KEGG R00771; MetaNetX MNXR106678.
- Glucose-1-phosphate <-> beta-D-Glucose 6-phosphate in the cytosol. alpha-D-glucose 1,6-phosphomutase (EC 5.4.2.2, 2.7.5.1), no gene assigned.
- alpha-D-Hexose 1-phosphate <-> alpha-D-Hexose 6-phosphate in the cytosol. alpha-D-Hexose 1-phosphate 1,6-phosphomutase (EC 5.4.2.2, 2.7.5.1), no gene assigned. KEGG R03319; MetaNetX MNXR108091.
- Phosphate + Starch -> Glucose-1-phosphate + Amylose in the cytosol. 1,4-alpha-D-Glucan:orthophosphate alpha-D-glucosyltransferase (EC 2.4.1.1), encoded by MAHDIM_04265.
- UTP + Glucose-1-phosphate <-> PPi + UDP-glucose in the cytosol. UTP:alpha-D-glucose-1-phosphate uridylyltransferase (EC 2.7.7.64, 2.7.7.9), encoded by MAHDIM_07615. MetaNetX MNXR100022.
- Glucose-1-phosphate <-> D-glucose-6-phosphate in the cytosol. alpha-D-Glucose 1-phosphate 1,6-phosphomutase (EC 5.4.2.2, 2.7.5.1), no gene assigned. KEGG R08639; MetaNetX MNXR102548.
- Phosphate + branching glycogen <-> Glucose-1-phosphate + glycogen(n-1)branch in the cytosol. glycogen phosphorylase (EC 2.4.1.1), encoded by MAHDIM_04265.
- Maltose + Amylotriose <-> D-Glucose + Maltotetraose in the cytosol. Amylomaltase (maltotriose) (EC 2.4.1.25, 2.4.1.3), encoded by MAHDIM_08105 or MAHDIM_09455. MetaNetX MNXR95800.
- D-Glucose + ATP -> H+ + ADP + D-glucose-6-phosphate in the cytosol. ATP:D-glucose 6-phosphotransferase (EC 2.7.1.1, 2.7.1.2), encoded by MAHDIM_11645. KEGG R00299; MetaNetX MNXR100612.
- Maltose + Maltotetraose <-> D-Glucose + Maltopentaose in the cytosol. Amylomaltase (maltotetraose) (EC 2.4.1.25, 2.4.1.3), encoded by MAHDIM_08105 or MAHDIM_09455. MetaNetX MNXR95801.
- Maltose + Maltopentaose <-> D-Glucose + Maltohexaose in the cytosol. Amylomaltase (maltopentaose) (EC 2.4.1.25, 2.4.1.3), encoded by MAHDIM_08105 or MAHDIM_09455. MetaNetX MNXR95802.
- Maltose + Maltohexaose <-> D-Glucose + Maltoheptaose in the cytosol. Amylomaltase (maltohexaose) (EC 2.4.1.25, 2.4.1.3), encoded by MAHDIM_08105 or MAHDIM_09455. MetaNetX MNXR95803.
- Ribose 1-phosphate <-> alpha-D-Ribose 5-phosphate in the cytosol. D-Ribose 1,5-phosphomutase (EC 5.4.2.7, 2.7.5.6), encoded by MAHDIM_05740.
- ATP + ALPHA-D-GLUCOSE -> H+ + ADP + 6-O-phosphonato-alpha-D-glucopyranose in the cytosol. ATP:alpha-D-glucose 6-phosphotransferase (EC 2.7.1.1, 2.7.1.2), encoded by MAHDIM_11645.
- 6-O-phosphonato-alpha-D-glucopyranose <-> 6-O-phosphonato-beta-D-fructofuranose in the cytosol. alpha-D-Glucose 6-phosphate ketol-isomerase (EC 5.3.1.9), encoded by MAHDIM_12300.
- Phosphate + Dextrin -> Glucose-1-phosphate + Amylose in the cytosol. R06185 (EC 2.4.1.1), encoded by MAHDIM_04265.